# Biosynthesis of secondary metabolites - Chlamydia psittaci 6BC
KEGG pathway chp01110
Organism: Chlamydia psittaci 6BC (Prokaryotes > Bacteria > Chlamydiota > Chlamydia)
Derived from the reference map by orthology, which does not show that the pathway is active here.
Only part of this genome's gene assignments is listed here.
Class: Pathway map

## Heme biosynthesis, plants and bacteria, glutamate => heme (module M00121, complete in this genome)
(1) L-Glutamate <=> L-Glutamyl-tRNA(Glu). tRNA(Glu) + L-Glutamate + ATP <=> L-Glutamyl-tRNA(Glu) + Diphosphate + AMP (R05578, EC 6.1.1.17). Catalysed by glutamyl-tRNA synthetase: gltX (CPSIT_0206).
(2) L-Glutamyl-tRNA(Glu) <=> (S)-4-Amino-5-oxopentanoate. L-Glutamyl-tRNA(Glu) + NADPH + H+ <=> (S)-4-Amino-5-oxopentanoate + tRNA(Glu) + NADP+ (R04109, EC 1.2.1.70). Catalysed by glutamyl-tRNA reductase: CPSIT_0032.
(3) (S)-4-Amino-5-oxopentanoate <=> 5-Aminolevulinate. 5-Aminolevulinate <=> (S)-4-Amino-5-oxopentanoate (R02272, EC 5.4.3.8). Catalysed by glutamate-1-semialdehyde 2,1-aminomutase: CPSIT_0673.
(4) 5-Aminolevulinate <=> Porphobilinogen. 2 5-Aminolevulinate <=> Porphobilinogen + 2 H2O (R00036, EC 4.2.1.24). Catalysed by porphobilinogen synthase: hemB (CPSIT_0001).
(5) Porphobilinogen <=> Hydroxymethylbilane. 4 Porphobilinogen + H2O <=> Hydroxymethylbilane + 4 Ammonia (R00084, EC 2.5.1.61). Catalysed by hydroxymethylbilane synthase: CPSIT_0369.
(6) Hydroxymethylbilane <=> Uroporphyrinogen III. Hydroxymethylbilane <=> Uroporphyrinogen III + H2O (R03165, EC 4.2.1.75). Catalysed by uroporphyrinogen-III synthase: hemD (CPSIT_0249).
(7) Uroporphyrinogen III <=> Coproporphyrinogen III. Uroporphyrinogen III <=> Coproporphyrinogen III + 4 CO2 (R03197, EC 4.1.1.37). Catalysed by uroporphyrinogen decarboxylase: CPSIT_0925.
(8) Coproporphyrinogen III <=> Protoporphyrinogen IX. Coproporphyrinogen III + 2 S-Adenosyl-L-methionine <=> Protoporphyrinogen IX + 2 CO2 + 2 L-Methionine + 2 5'-Deoxyadenosine (R06895, EC 1.3.98.3). Catalysed by oxygen-independent coproporphyrinogen III oxidase: hemN (CPSIT_0926).
(9) Protoporphyrinogen IX <=> Protoporphyrin. Protoporphyrinogen IX + 3 Oxygen <=> Protoporphyrin + 3 Hydrogen peroxide (R03222, EC 1.3.3.4). Catalysed by protoporphyrinogen/coproporphyrinogen III oxidase: hemG (CPSIT_0927).
(10) Protoporphyrin <=> Heme. Protoporphyrin + Fe2+ <=> Heme + 2 H+ (R00310, EC 4.98.1.1). Catalysed by protoporphyrin/coproporphyrin ferrochelatase: hemH (CPSIT_0154).

## Shikimate pathway, phosphoenolpyruvate + erythrose-4P => chorismate (module M00022, complete in this genome)
(1) Phosphoenolpyruvate + D-Erythrose 4-phosphate <=> 2-Dehydro-3-deoxy-D-arabino-heptonate 7-phosphate. Phosphoenolpyruvate + D-Erythrose 4-phosphate + H2O <=> 2-Dehydro-3-deoxy-D-arabino-heptonate 7-phosphate + Orthophosphate (R01826, EC 2.5.1.54). Catalysed by 3-deoxy-7-phosphoheptulonate synthase: aroF (CPSIT_0286).
(2) 2-Dehydro-3-deoxy-D-arabino-heptonate 7-phosphate <=> 3-Dehydroquinate. 2-Dehydro-3-deoxy-D-arabino-heptonate 7-phosphate <=> 3-Dehydroquinate + Orthophosphate (R03083, EC 4.2.3.4). Catalysed by 3-dehydroquinate synthase: aroB (CPSIT_0770).
(3) 3-Dehydroquinate <=> 3-Dehydroshikimate. 3-Dehydroquinate <=> 3-Dehydroshikimate + H2O (R03084, EC 4.2.1.10). Catalysed by 3-dehydroquinate dehydratase / shikimate dehydrogenase: aroE (CPSIT_0771).
(4) 3-Dehydroshikimate <=> Shikimate. Shikimate + NADP+ <=> 3-Dehydroshikimate + NADPH + H+ (R02413, EC 1.1.1.25). Catalysed by 3-dehydroquinate dehydratase / shikimate dehydrogenase: aroE.
(5) Shikimate <=> Shikimate 3-phosphate. ATP + Shikimate <=> ADP + Shikimate 3-phosphate (R02412, EC 2.7.1.71). Catalysed by shikimate kinase: CPSIT_0768.
(6) Shikimate 3-phosphate <=> 5-O-(1-Carboxyvinyl)-3-phosphoshikimate. Phosphoenolpyruvate + Shikimate 3-phosphate <=> Orthophosphate + 5-O-(1-Carboxyvinyl)-3-phosphoshikimate (R03460, EC 2.5.1.19). Catalysed by 3-phosphoshikimate 1-carboxyvinyltransferase: aroA (CPSIT_0767).
(7) 5-O-(1-Carboxyvinyl)-3-phosphoshikimate <=> Chorismate. 5-O-(1-Carboxyvinyl)-3-phosphoshikimate <=> Chorismate + Orthophosphate (R01714, EC 4.2.3.5). Catalysed by chorismate synthase: aroC (CPSIT_0769).

## Riboflavin biosynthesis, plants and bacteria, GTP => riboflavin/FMN/FAD (module M00125, partly present)
(1) GTP <=> 2,5-Diamino-6-(5-phospho-D-ribosylamino)pyrimidin-4(3H)-one. GTP + 4 H2O <=> Formate + 2,5-Diamino-6-(5-phospho-D-ribosylamino)pyrimidin-4(3H)-one + 2 Orthophosphate (R00425, EC 3.5.4.25). Catalysed by 3,4-dihydroxy 2-butanone 4-phosphate synthase / GTP cyclohydrolase II: ribA (CPSIT_0949).
(2) 2,5-Diamino-6-(5-phospho-D-ribosylamino)pyrimidin-4(3H)-one <=> 5-Amino-6-(5'-phosphoribosylamino)uracil. 2,5-Diamino-6-(5-phospho-D-ribosylamino)pyrimidin-4(3H)-one + H2O <=> 5-Amino-6-(5'-phosphoribosylamino)uracil + Ammonia (R03459, EC 3.5.4.26). Catalysed by diaminohydroxyphosphoribosylaminopyrimidine deaminase / 5-amino-6-(5-phosphoribosylamino)uracil reductase: ribD (CPSIT_0950).
(3) 5-Amino-6-(5'-phosphoribosylamino)uracil <=> 5-Amino-6-(5'-phospho-D-ribitylamino)uracil. 5-Amino-6-(5'-phospho-D-ribitylamino)uracil + NADP+ <=> 5-Amino-6-(5'-phosphoribosylamino)uracil + NADPH + H+ (R03458, EC 1.1.1.193). Catalysed by diaminohydroxyphosphoribosylaminopyrimidine deaminase / 5-amino-6-(5-phosphoribosylamino)uracil reductase: ribD.
(4) 5-Amino-6-(5'-phospho-D-ribitylamino)uracil <=> 5-Amino-6-(1-D-ribitylamino)uracil. Reaction R07280.
(5) New starting compound: D-Ribulose 5-phosphate <=> L-3,4-Dihydroxybutan-2-one 4-phosphate. D-Ribulose 5-phosphate <=> L-3,4-Dihydroxybutan-2-one 4-phosphate + Formate (R07281, EC 4.1.99.12). Catalysed by 3,4-dihydroxy 2-butanone 4-phosphate synthase / GTP cyclohydrolase II: ribA.
(6) 5-Amino-6-(1-D-ribitylamino)uracil + L-3,4-Dihydroxybutan-2-one 4-phosphate <=> 6,7-Dimethyl-8-(D-ribityl)lumazine. 5-Amino-6-(1-D-ribitylamino)uracil + L-3,4-Dihydroxybutan-2-one 4-phosphate <=> 6,7-Dimethyl-8-(D-ribityl)lumazine + 2 H2O + Orthophosphate (R04457, EC 2.5.1.78). Catalysed by 6,7-dimethyl-8-ribityllumazine synthase: ribH (CPSIT_0948).
(7) 6,7-Dimethyl-8-(D-ribityl)lumazine <=> Riboflavin. 2 6,7-Dimethyl-8-(D-ribityl)lumazine <=> Riboflavin + 5-Amino-6-(1-D-ribitylamino)uracil (R00066, EC 2.5.1.9). Catalysed by riboflavin synthase: ribE (CPSIT_0239).
(8) Riboflavin <=> FMN. ATP + Riboflavin <=> ADP + FMN (R00549, EC 2.7.1.26). Catalysed by riboflavin kinase / FMN adenylyltransferase: ribF (CPSIT_0501).
(9) FMN <=> FAD. ATP + FMN <=> Diphosphate + FAD (R00161, EC 2.7.7.2). Catalysed by riboflavin kinase / FMN adenylyltransferase: ribF.

## C5 isoprenoid biosynthesis, non-mevalonate pathway (module M00096, partly present)
(1) D-Glyceraldehyde 3-phosphate + Pyruvate <=> 1-Deoxy-D-xylulose 5-phosphate. Pyruvate + D-Glyceraldehyde 3-phosphate <=> 1-Deoxy-D-xylulose 5-phosphate + CO2 (R05636, EC 2.2.1.7). Catalysed by 1-deoxy-D-xylulose-5-phosphate synthase: dxs (CPSIT_0335).
(2) 1-Deoxy-D-xylulose 5-phosphate <=> 2-C-Methyl-D-erythritol 4-phosphate. 2-C-Methyl-D-erythritol 4-phosphate + NADP+ <=> 1-Deoxy-D-xylulose 5-phosphate + NADPH + H+ (R05688, EC 1.1.1.267). Catalysed by 1-deoxy-D-xylulose-5-phosphate reductoisomerase: dxr (CPSIT_0480).
(3) 2-C-Methyl-D-erythritol 4-phosphate <=> 4-(Cytidine 5'-diphospho)-2-C-methyl-D-erythritol. 2-C-Methyl-D-erythritol 4-phosphate + CTP <=> 4-(Cytidine 5'-diphospho)-2-C-methyl-D-erythritol + Diphosphate (R05633, EC 2.7.7.60). Catalysed by 2-C-methyl-D-erythritol 4-phosphate cytidylyltransferase: ispD (CPSIT_0185).
(4) 4-(Cytidine 5'-diphospho)-2-C-methyl-D-erythritol <=> 2-Phospho-4-(cytidine 5'-diphospho)-2-C-methyl-D-erythritol. 4-(Cytidine 5'-diphospho)-2-C-methyl-D-erythritol + ATP <=> 2-Phospho-4-(cytidine 5'-diphospho)-2-C-methyl-D-erythritol + ADP (R05634, EC 2.7.1.148). Catalysed by 4-diphosphocytidyl-2-C-methyl-D-erythritol kinase: ispE (CPSIT_0865).
(5) 2-Phospho-4-(cytidine 5'-diphospho)-2-C-methyl-D-erythritol <=> 2-C-Methyl-D-erythritol 2,4-cyclodiphosphate. 2-Phospho-4-(cytidine 5'-diphospho)-2-C-methyl-D-erythritol <=> 2-C-Methyl-D-erythritol 2,4-cyclodiphosphate + CMP (R05637, EC 4.6.1.12). Catalysed by 2-C-methyl-D-erythritol 2,4-cyclodiphosphate synthase: ispF (CPSIT_0220).
(6) 2-C-Methyl-D-erythritol 2,4-cyclodiphosphate <=> 1-Hydroxy-2-methyl-2-butenyl 4-diphosphate. 2-C-Methyl-D-erythritol 2,4-cyclodiphosphate + 2 Reduced ferredoxin <=> 1-Hydroxy-2-methyl-2-butenyl 4-diphosphate + H2O + 2 Oxidized ferredoxin (R08689, EC 1.17.7.1). Catalysed by (E)-4-hydroxy-3-methylbut-2-enyl-diphosphate synthase: ispG (CPSIT_0458). Alternatively: 1-Hydroxy-2-methyl-2-butenyl 4-diphosphate + H2O + Oxidized flavodoxin <=> 2-C-Methyl-D-erythritol 2,4-cyclodiphosphate + Reduced flavodoxin (R10859, EC 1.17.7.3). Catalysed by (E)-4-hydroxy-3-methylbut-2-enyl-diphosphate synthase: ispG.
(7) 1-Hydroxy-2-methyl-2-butenyl 4-diphosphate <=> Isopentenyl diphosphate. 1-Hydroxy-2-methyl-2-butenyl 4-diphosphate + 2 Reduced ferredoxin + 2 H+ <=> Isopentenyl diphosphate + 2 Oxidized ferredoxin + H2O (R05884, EC 1.17.7.4). Catalysed by 4-hydroxy-3-methylbut-2-en-1-yl diphosphate reductase: ispH (CPSIT_0790).
(8) Isopentenyl diphosphate <=> Dimethylallyl diphosphate. Reaction R01123.

## Lysine biosynthesis, DAP aminotransferase pathway, aspartate => lysine (module M00527, partly present)
(1) L-Aspartate <=> 4-Phospho-L-aspartate. ATP + L-Aspartate <=> ADP + 4-Phospho-L-aspartate (R00480, EC 2.7.2.4). Catalysed by aspartate kinase: CPSIT_0755.
(2) 4-Phospho-L-aspartate <=> L-Aspartate 4-semialdehyde. L-Aspartate 4-semialdehyde + Orthophosphate + NADP+ <=> 4-Phospho-L-aspartate + NADPH + H+ (R02291, EC 1.2.1.11). Catalysed by aspartate-semialdehyde dehydrogenase: asd (CPSIT_0756).
(3) L-Aspartate 4-semialdehyde <=> (2S,4S)-4-Hydroxy-2,3,4,5-tetrahydrodipicolinate. L-Aspartate 4-semialdehyde + Pyruvate <=> (2S,4S)-4-Hydroxy-2,3,4,5-tetrahydrodipicolinate + H2O (R10147, EC 4.3.3.7). Catalysed by 4-hydroxy-tetrahydrodipicolinate synthase: dapA (CPSIT_0754).
(4) (2S,4S)-4-Hydroxy-2,3,4,5-tetrahydrodipicolinate <=> 2,3,4,5-Tetrahydrodipicolinate. 2,3,4,5-Tetrahydrodipicolinate + NAD+ + H2O <=> (2S,4S)-4-Hydroxy-2,3,4,5-tetrahydrodipicolinate + NADH + H+ (R04198, EC 1.17.1.8). Catalysed by 4-hydroxy-tetrahydrodipicolinate reductase: CPSIT_0757. Alternatively: 2,3,4,5-Tetrahydrodipicolinate + NADP+ + H2O <=> (2S,4S)-4-Hydroxy-2,3,4,5-tetrahydrodipicolinate + NADPH + H+ (R04199, EC 1.17.1.8). Catalysed by 4-hydroxy-tetrahydrodipicolinate reductase: CPSIT_0757.
(5) 2,3,4,5-Tetrahydrodipicolinate <=> LL-2,6-Diaminoheptanedioate. LL-2,6-Diaminoheptanedioate + 2-Oxoglutarate <=> 2,3,4,5-Tetrahydrodipicolinate + L-Glutamate + H2O (R07613, EC 2.6.1.83). Catalysed by LL-diaminopimelate aminotransferase: CPSIT_0275.
(6) LL-2,6-Diaminoheptanedioate <=> meso-2,6-Diaminoheptanedioate (R02735, EC 5.1.1.7). Catalysed by diaminopimelate epimerase: dapF (CPSIT_0252).
(7) meso-2,6-Diaminoheptanedioate <=> L-Lysine. Reaction R00451.

## Trehalose biosynthesis, D-glucose-1P => trehalose (module M00565, partly present)
(1) D-Glucose 1-phosphate <=> ADP-glucose. ATP + D-Glucose 1-phosphate <=> Diphosphate + ADP-glucose (R00948, EC 2.7.7.27). Catalysed by glucose-1-phosphate adenylyltransferase: glgC (CPSIT_0150).
(2) ADP-glucose <=> Amylose. ADP-glucose + Amylose <=> ADP + Amylose (R02421, EC 2.4.1.21). Catalysed by starch synthase: glgA (CPSIT_0872).
(3) Amylose <=> Starch (R02110, EC 2.4.1.18). Catalysed by 1,4-alpha-glucan branching enzyme: glgB (CPSIT_0294).
(4) Starch <=> Maltodextrin. Starch + n H2O <=> (n+1) Maltodextrin (R11261, EC 3.2.1.68). Catalysed by isoamylase: CPSIT_0442.
(5) Maltodextrin <=> 1-alpha-D-[(1->4)-alpha-D-Glucosyl](n-1)-alpha-D-glucopyranoside. Reaction R01824.
(6) 1-alpha-D-[(1->4)-alpha-D-Glucosyl](n-1)-alpha-D-glucopyranoside <=> alpha,alpha-Trehalose. Reaction R11256.

## C10-C20 isoprenoid biosynthesis, bacteria (module M00364, partly present)
(1) Dimethylallyl diphosphate + Isopentenyl diphosphate <=> Geranyl diphosphate. Dimethylallyl diphosphate + Isopentenyl diphosphate <=> Diphosphate + Geranyl diphosphate (R01658, EC 2.5.1.1). Catalysed by geranylgeranyl diphosphate synthase, type II: CPSIT_1069.
(2) Geranyl diphosphate + Isopentenyl diphosphate <=> trans,trans-Farnesyl diphosphate. Geranyl diphosphate + Isopentenyl diphosphate <=> Diphosphate + trans,trans-Farnesyl diphosphate (R02003, EC 2.5.1.10). Catalysed by geranylgeranyl diphosphate synthase, type II: CPSIT_1069.
(3) trans,trans-Farnesyl diphosphate + Isopentenyl diphosphate <=> Geranylgeranyl diphosphate. trans,trans-Farnesyl diphosphate + Isopentenyl diphosphate <=> Diphosphate + Geranylgeranyl diphosphate (R02061, EC 2.5.1.29). Catalysed by geranylgeranyl diphosphate synthase, type II: CPSIT_1069.

## Further reactions
trans-Anhydromevalonate 5-phosphate <=> Isopentenyl phosphate. trans-Anhydromevalonate 5-phosphate <=> Isopentenyl phosphate + CO2 (R12895, EC 4.1.1.126). Catalysed by flavin prenyltransferase: CPSIT_0559.
Glycine <=> L-Serine. 5,10-Methylenetetrahydrofolate + Glycine + H2O <=> Tetrahydrofolate + L-Serine (R00945, EC 2.1.2.1). Catalysed by glycine hydroxymethyltransferase: CPSIT_0250.
Glycine <=> Ammonia. Glycine + Tetrahydrofolate + NAD+ <=> 5,10-Methylenetetrahydrofolate + Ammonia + CO2 + NADH + H+ (R01221, EC 1.4.1.27). Catalysed by dihydrolipoyl dehydrogenase: lpdA (CPSIT_0989); glycine cleavage system H protein: CPSIT_0389.
Demethylmenaquinol <=> Menaquinol. Demethylmenaquinol + S-Adenosyl-L-methionine <=> Menaquinol + S-Adenosyl-L-homocysteine (R09736, EC 2.1.1.163). Catalysed by demethylmenaquinone methyltransferase / 2-methoxy-6-polyprenyl-1,4-benzoquinol methylase: CPSIT_0254.
4-Hydroxybenzoate + all-trans-Polyprenyl diphosphate <=> 4-Hydroxy-3-polyprenylbenzoate. all-trans-Polyprenyl diphosphate + 4-Hydroxybenzoate <=> 4-Hydroxy-3-polyprenylbenzoate + Diphosphate (R05000, EC 2.5.1.39). Catalysed by 4-hydroxybenzoate polyprenyltransferase: CPSIT_0558.
4-Hydroxy-3-polyprenylbenzoate <=> 2-Polyprenylphenol. 2-Polyprenylphenol + CO2 <=> 4-Hydroxy-3-polyprenylbenzoate (R04985, EC 4.1.1.98). Catalysed by flavin prenyltransferase: CPSIT_0559.
2-Methoxy-6-all-trans-polyprenyl-1,4-benzoquinol <=> 5-Methoxy-2-methyl-3-(all-trans-polyprenyl)benzene-1,4-diol. S-Adenosyl-L-methionine + 2-Methoxy-6-all-trans-polyprenyl-1,4-benzoquinol <=> S-Adenosyl-L-homocysteine + 5-Methoxy-2-methyl-3-(all-trans-polyprenyl)benzene-1,4-diol (R09737, EC 2.1.1.201). Catalysed by demethylmenaquinone methyltransferase / 2-methoxy-6-polyprenyl-1,4-benzoquinol methylase: CPSIT_0254.
D-Mannose 6-phosphate <=> D-Mannose 1-phosphate (R01818, EC 5.4.2.8). Catalysed by phosphomannomutase: CPSIT_0373.
Anthraniloyl-CoA <=> 2-Methylquinolin-4-ol. Anthraniloyl-CoA + 2 Malonyl-CoA <=> 2-Methylquinolin-4-ol + 3 CO2 + 3 CoA (R12049, EC 2.3.1.-). Catalysed by acyl carrier protein: acpP (CPSIT_0528).
(S)-Malate <=> Oxaloacetate. (S)-Malate + NAD+ <=> Oxaloacetate + NADH + H+ (R00342, EC 1.1.1.37). Catalysed by malate dehydrogenase: CPSIT_0779.
Phenylpyruvate <=> L-Phenylalanine. L-Phenylalanine + 2-Oxoglutarate <=> Phenylpyruvate + L-Glutamate (R00694, EC 2.6.1.1). Catalysed by aspartate aminotransferase: CPSIT_0006.
trans,trans-Farnesyl diphosphate <=> di-trans,poly-cis-Undecaprenyl diphosphate. trans,trans-Farnesyl diphosphate + 8 Isopentenyl diphosphate <=> di-trans,poly-cis-Undecaprenyl diphosphate + 8 Diphosphate (R06447, EC 2.5.1.31). Catalysed by undecaprenyl diphosphate synthase: uppS (CPSIT_0198).
Acyl-carrier protein + Malonyl-CoA <=> Malonyl-[acyl-carrier protein]. Malonyl-CoA + Acyl-carrier protein <=> CoA + Malonyl-[acyl-carrier protein] (R01626, EC 2.3.1.39). Catalysed by [acyl-carrier-protein] S-malonyltransferase: fabD (CPSIT_0526).
Acetyl-CoA <=> Malonyl-CoA. ATP + Acetyl-CoA + HCO3- <=> ADP + Orthophosphate + Malonyl-CoA (R00742, EC 6.4.1.2). Catalysed by acetyl-CoA carboxylase, biotin carboxylase subunit: accC (CPSIT_0598); acetyl-CoA carboxylase carboxyl transferase subunit alpha: accA (CPSIT_0412); acetyl-CoA carboxylase carboxyl transferase subunit beta: accD (CPSIT_0375); acetyl-CoA carboxylase biotin carboxyl carrier protein: accB (CPSIT_0597).
Malonyl-CoA <=> Dodecanoyl-[acyl-carrier protein]. Malonyl-CoA + Acetyl-CoA <=> Dodecanoyl-[acyl-carrier protein] (R11671). Catalysed by 3-oxoacyl-[acyl-carrier protein] reductase: fabG (CPSIT_0527), CPSIT_0761; enoyl-[acyl-carrier protein] reductase I: CPSIT_0420; [acyl-carrier-protein] S-malonyltransferase: fabD.
L-Aspartate <=> Oxaloacetate. L-Aspartate + 2-Oxoglutarate <=> Oxaloacetate + L-Glutamate (R00355, EC 2.6.1.1). Catalysed by aspartate aminotransferase: CPSIT_0006.
Pyruvate <=> Phosphoenolpyruvate. ATP + Pyruvate <=> ADP + Phosphoenolpyruvate (R00200, EC 2.7.1.40). Catalysed by pyruvate kinase: pyk (CPSIT_0718).
Pyruvate <=> Acetyl-CoA. Pyruvate + CoA + NAD+ <=> Acetyl-CoA + CO2 + NADH + H+ (R00209, EC 1.2.1.104). Catalysed by pyruvate dehydrogenase E1 component subunit alpha: pdhA (CPSIT_0518); pyruvate dehydrogenase E1 component subunit beta: pdhB (CPSIT_0517); dihydrolipoyl dehydrogenase: lpdA; pyruvate dehydrogenase E2 component (dihydrolipoyllysine-residue acetyltransferase): CPSIT_0516.
Oxaloacetate <=> Phosphoenolpyruvate. GTP + Oxaloacetate <=> GDP + Phosphoenolpyruvate + CO2 (R00431, EC 4.1.1.32). Catalysed by phosphoenolpyruvate carboxykinase (GTP): CPSIT_0970.
Oxaloacetate <=> Phosphoenolpyruvate. ITP + Oxaloacetate <=> IDP + Phosphoenolpyruvate + CO2 (R00726, EC 4.1.1.32). Catalysed by phosphoenolpyruvate carboxykinase (GTP): CPSIT_0970.
4-Coumarate <=> 4-Hydroxystyrene. 4-Coumarate <=> 4-Hydroxystyrene + CO2 (R02952, EC 4.1.1.102). Catalysed by flavin prenyltransferase: CPSIT_0559.
L-Tyrosine <=> 3-(4-Hydroxyphenyl)pyruvate. L-Tyrosine + 2-Oxoglutarate <=> 3-(4-Hydroxyphenyl)pyruvate + L-Glutamate (R00734, EC 2.6.1.1). Catalysed by aspartate aminotransferase: CPSIT_0006.
Dimethylallyl diphosphate <=> tRNA containing 6-isopentenyladenosine. Dimethylallyl diphosphate + tRNA adenine <=> Diphosphate + tRNA containing 6-isopentenyladenosine (R01122, EC 2.5.1.75). Catalysed by tRNA dimethylallyltransferase: miaA (CPSIT_0904).
Dimethylallyl diphosphate <=> 1-Hydroxy-2-methyl-2-butenyl 4-diphosphate. Dimethylallyl diphosphate + 2 Oxidized ferredoxin + H2O <=> 1-Hydroxy-2-methyl-2-butenyl 4-diphosphate + 2 Reduced ferredoxin + 2 H+ (R08210, EC 1.17.7.4). Catalysed by 4-hydroxy-3-methylbut-2-en-1-yl diphosphate reductase: ispH.
3-[(1-Carboxyvinyl)oxy]benzoate <=> 6-Amino-6-deoxyfutalosine. S-Adenosyl-L-methionine + 3-[(1-Carboxyvinyl)oxy]benzoate + H2O <=> 6-Amino-6-deoxyfutalosine + L-Methionine + HCO3- (R10667, EC 2.5.1.120). Catalysed by aminodeoxyfutalosine synthase: CPSIT_0256.
Dehypoxanthine futalosine <=> Cyclic dehypoxanthine futalosine. Dehypoxanthine futalosine + S-Adenosyl-L-methionine <=> Cyclic dehypoxanthine futalosine + 5'-Deoxyadenosine + L-Methionine (R08588, EC 1.21.98.1). Catalysed by cyclic dehypoxanthinyl futalosine synthase: CPSIT_0903.
L-Valine <=> 3-Methyl-2-oxobutanoic acid. L-Valine + H2O + NAD+ <=> 3-Methyl-2-oxobutanoic acid + Ammonia + NADH + H+ (R01434, EC 1.4.1.9). Catalysed by leucine dehydrogenase: CPSIT_0896.
L-Isoleucine <=> (S)-3-Methyl-2-oxopentanoic acid. L-Isoleucine + NAD+ + H2O <=> (S)-3-Methyl-2-oxopentanoic acid + Ammonia + NADH + H+ (R02196, EC 1.4.1.9). Catalysed by leucine dehydrogenase: CPSIT_0896.
2-Oxoglutarate <=> Succinyl-CoA. 2-Oxoglutarate + CoA + NAD+ <=> Succinyl-CoA + CO2 + NADH + H+ (R08549, EC 1.2.1.105). Catalysed by 2-oxoglutarate dehydrogenase E1 component: sucA (CPSIT_0455); dihydrolipoyl dehydrogenase: lpdA; 2-oxoglutarate dehydrogenase E2 component (dihydrolipoamide succinyltransferase): CPSIT_0244, sucB (CPSIT_0456).
Uroporphyrinogen I <=> Coproporphyrinogen I. Uroporphyrinogen I <=> Coproporphyrinogen I + 4 CO2 (R04972, EC 4.1.1.37). Catalysed by uroporphyrinogen decarboxylase: CPSIT_0925.
Coproporphyrinogen III <=> Coproporphyrin III. Coproporphyrinogen III + 3 Oxygen <=> Coproporphyrin III + 3 Hydrogen peroxide (R04178, EC 1.3.3.15). Catalysed by protoporphyrinogen/coproporphyrinogen III oxidase: hemG.
3-Phospho-D-glycerate <=> 3-Phospho-D-glyceroyl phosphate. ATP + 3-Phospho-D-glycerate <=> ADP + 3-Phospho-D-glyceroyl phosphate (R01512, EC 2.7.2.3). Catalysed by phosphoglycerate kinase: CPSIT_0073.
2-Phospho-D-glycerate <=> Phosphoenolpyruvate. 2-Phospho-D-glycerate <=> Phosphoenolpyruvate + H2O (R00658, EC 4.2.1.11). Catalysed by enolase 1/2/3: eno (CPSIT_1021).
2-Phospho-D-glycerate <=> 3-Phospho-D-glycerate (R01518, EC 5.4.2.11). Catalysed by 2,3-bisphosphoglycerate-dependent phosphoglycerate mutase: CPSIT_0958.
CDP-diacylglycerol <=> Phosphatidylserine. CDP-diacylglycerol + L-Serine <=> CMP + Phosphatidylserine (R01800, EC 2.7.8.8). Catalysed by CDP-diacylglycerol---serine O-phosphatidyltransferase: CPSIT_0827.
Phosphatidylserine <=> Phosphatidylethanolamine. Phosphatidylserine <=> Phosphatidylethanolamine + CO2 (R02055, EC 4.1.1.65). Catalysed by phosphatidylserine decarboxylase: psd (CPSIT_0983).
Phosphatidate <=> CDP-diacylglycerol. CTP + Phosphatidate <=> Diphosphate + CDP-diacylglycerol (R01799, EC 2.7.7.41). Catalysed by phosphatidate cytidylyltransferase: CPSIT_0197.
Phosphatidate <=> 1-Acyl-sn-glycerol 3-phosphate. Phosphatidate + CoA <=> 1-Acyl-sn-glycerol 3-phosphate + Acyl-CoA (R02241, EC 2.3.1.51). Catalysed by 1-acyl-sn-glycerol-3-phosphate acyltransferase: CPSIT_0195, CPSIT_0894.
ADP <=> ATP. ATP + NDP <=> ADP + Nucleoside triphosphate (R00331, EC 2.7.4.6). Catalysed by nucleoside-diphosphate kinase: CPSIT_0135.
sn-Glycerol 3-phosphate <=> Glycerone phosphate. sn-Glycerol 3-phosphate + NAD+ <=> Glycerone phosphate + NADH + H+ (R00842, EC 1.1.1.94). Catalysed by glycerol-3-phosphate dehydrogenase (NAD(P)+): CPSIT_0966.
sn-Glycerol 3-phosphate <=> Glycerone phosphate. sn-Glycerol 3-phosphate + NADP+ <=> Glycerone phosphate + NADPH + H+ (R00844, EC 1.1.1.94). Catalysed by glycerol-3-phosphate dehydrogenase (NAD(P)+): CPSIT_0966.
D-Ribulose 5-phosphate <=> D-Xylulose 5-phosphate (R01529, EC 5.1.3.1). Catalysed by ribulose-phosphate 3-epimerase: rpe (CPSIT_0595).
2-Polyprenyl-6-methoxy-1,4-benzoquinone <=> 2-Polyprenyl-3-methyl-6-methoxy-1,4-benzoquinone. 2-Polyprenyl-6-methoxy-1,4-benzoquinone + S-Adenosyl-L-methionine <=> 2-Polyprenyl-3-methyl-6-methoxy-1,4-benzoquinone + S-Adenosyl-L-homocysteine (R08774). Catalysed by demethylmenaquinone methyltransferase / 2-methoxy-6-polyprenyl-1,4-benzoquinol methylase: CPSIT_0254.
D-Fructose 6-phosphate <=> D-Fructose 1,6-bisphosphate. ATP + D-Fructose 6-phosphate <=> ADP + D-Fructose 1,6-bisphosphate (R00756, EC 2.7.1.11). Catalysed by 6-phosphofructokinase 1: CPSIT_0647.
D-Fructose 1,6-bisphosphate <=> Glycerone phosphate + D-Glyceraldehyde 3-phosphate (R01068, EC 4.1.2.13). Catalysed by fructose-bisphosphate aldolase, class I: CPSIT_0540.
D-Glyceraldehyde 3-phosphate <=> Glycerone phosphate (R01015, EC 5.3.1.1). Catalysed by triosephosphate isomerase (TIM): tpiA (CPSIT_0339).
D-Glyceraldehyde 3-phosphate <=> 3-Phospho-D-glyceroyl phosphate. D-Glyceraldehyde 3-phosphate + Orthophosphate + NAD+ <=> 3-Phospho-D-glyceroyl phosphate + NADH + H+ (R01061, EC 1.2.1.12). Catalysed by glyceraldehyde 3-phosphate dehydrogenase (phosphorylating): gap (CPSIT_0129).
D-Glyceraldehyde 3-phosphate + D-Fructose 6-phosphate <=> D-Erythrose 4-phosphate + D-Xylulose 5-phosphate. D-Fructose 6-phosphate + D-Glyceraldehyde 3-phosphate <=> D-Erythrose 4-phosphate + D-Xylulose 5-phosphate (R01067, EC 2.2.1.1). Catalysed by transketolase: tkt (CPSIT_0922).
D-Glyceraldehyde 3-phosphate + Sedoheptulose 7-phosphate <=> D-Xylulose 5-phosphate + D-Ribose 5-phosphate. Sedoheptulose 7-phosphate + D-Glyceraldehyde 3-phosphate <=> D-Ribose 5-phosphate + D-Xylulose 5-phosphate (R01641, EC 2.2.1.1). Catalysed by transketolase: tkt.
D-Ribose 5-phosphate <=> D-Ribulose 5-phosphate (R01056, EC 5.3.1.6). Catalysed by ribose 5-phosphate isomerase A: rpiA (CPSIT_0676).
D-Glyceraldehyde 3-phosphate + Sedoheptulose 7-phosphate <=> D-Erythrose 4-phosphate + D-Fructose 6-phosphate. Sedoheptulose 7-phosphate + D-Glyceraldehyde 3-phosphate <=> D-Erythrose 4-phosphate + D-Fructose 6-phosphate (R08575, EC 2.2.1.2). Catalysed by transaldolase: tal (CPSIT_0732).
D-Fructose 6-phosphate <=> D-Fructose 1,6-bisphosphate. Diphosphate + D-Fructose 6-phosphate <=> Orthophosphate + D-Fructose 1,6-bisphosphate (R00764, EC 2.7.1.90). Catalysed by diphosphate-dependent phosphofructokinase: CPSIT_0649.
2-Oxoadipate <=> Glutaryl-CoA. 2-Oxoadipate + CoA + NAD+ <=> Glutaryl-CoA + CO2 + NADH + H+ (R01933, EC 1.2.1.-). Catalysed by dihydrolipoyl dehydrogenase: lpdA; 2-oxoglutarate dehydrogenase E2 component (dihydrolipoamide succinyltransferase): CPSIT_0244, sucB.
L-Arginine <=> Agmatine. L-Arginine <=> Agmatine + CO2 (R00566, EC 4.1.1.19). Catalysed by arginine decarboxylase: CPSIT_0775.
(S)-Malate <=> Fumarate. (S)-Malate <=> Fumarate + H2O (R01082, EC 4.2.1.2). Catalysed by fumarate hydratase, class II: fumC (CPSIT_0794).
alpha-D-Glucose 6-phosphate <=> beta-D-Glucose 6-phosphate (R02739, EC 5.3.1.9). Catalysed by glucose-6-phosphate isomerase: CPSIT_0781.
beta-D-Glucose 6-phosphate <=> D-Glucono-1,5-lactone 6-phosphate. beta-D-Glucose 6-phosphate + NADP+ <=> D-Glucono-1,5-lactone 6-phosphate + NADPH + H+ (R02736, EC 1.1.1.363, 1.1.1.49). Catalysed by glucose-6-phosphate 1-dehydrogenase: zwf (CPSIT_0584).
D-Glucono-1,5-lactone 6-phosphate <=> 6-Phospho-D-gluconate. D-Glucono-1,5-lactone 6-phosphate + H2O <=> 6-Phospho-D-gluconate (R02035, EC 3.1.1.31). Catalysed by 6-phosphogluconolactonase: pgl (CPSIT_0583).
6-Phospho-D-gluconate <=> D-Ribulose 5-phosphate. 6-Phospho-D-gluconate + NADP+ <=> D-Ribulose 5-phosphate + CO2 + NADPH + H+ (R01528, EC 1.1.1.44). Catalysed by 6-phosphogluconate dehydrogenase: gnd (CPSIT_0471).
6-Phospho-D-gluconate <=> D-Ribulose 5-phosphate. 6-Phospho-D-gluconate + NAD+ <=> D-Ribulose 5-phosphate + CO2 + NADH + H+ (R10221, EC 1.1.1.343). Catalysed by 6-phosphogluconate dehydrogenase: gnd.
beta-D-Glucose 6-phosphate <=> D-Glucono-1,5-lactone 6-phosphate. beta-D-Glucose 6-phosphate + NAD+ <=> D-Glucono-1,5-lactone 6-phosphate + NADH + H+ (R10907, EC 1.1.1.363). Catalysed by glucose-6-phosphate 1-dehydrogenase: zwf.
alpha-D-Glucose 6-phosphate <=> beta-D-Fructose 6-phosphate (R02740, EC 5.3.1.9). Catalysed by glucose-6-phosphate isomerase: CPSIT_0781.
alpha-D-Glucose 6-phosphate <=> D-Fructose 6-phosphate (R13199, EC 5.3.1.9). Catalysed by glucose-6-phosphate isomerase: CPSIT_0781.
D-Glucose 6-phosphate <=> D-Fructose 6-phosphate (R00771, EC 5.3.1.9). Catalysed by glucose-6-phosphate isomerase: CPSIT_0781.
Starch <=> D-Glucose 1-phosphate. Starch + Orthophosphate <=> Amylose + D-Glucose 1-phosphate (R02111, EC 2.4.1.1). Catalysed by glycogen phosphorylase: glgP (CPSIT_0515); 4-alpha-glucanotransferase: malQ (CPSIT_0495).
Succinate <=> Succinyl-CoA. ATP + Succinate + CoA <=> ADP + Orthophosphate + Succinyl-CoA (R00405, EC 6.2.1.5). Catalysed by succinyl-CoA synthetase alpha subunit: CPSIT_0832; succinyl-CoA synthetase beta subunit: CPSIT_0833.
Succinate <=> Fumarate. Quinone + Succinate <=> Hydroquinone + Fumarate (R02164, EC 1.3.5.1). Catalysed by succinate dehydrogenase flavoprotein subunit: CPSIT_1027; succinate dehydrogenase iron-sulfur subunit: CPSIT_1026; succinate dehydrogenase cytochrome b subunit: CPSIT_1028.
Fe-coproporphyrin III <=> Coproporphyrin III. Fe-coproporphyrin III + 2 H+ <=> Coproporphyrin III + Fe2+ (R11329, EC 4.99.1.9). Catalysed by protoporphyrin/coproporphyrin ferrochelatase: hemH.
Aminofructose 6-phosphate <=> Iminoerythrose 4-phosphate. Aminofructose 6-phosphate + D-Ribose 5-phosphate <=> Iminoerythrose 4-phosphate + Sedoheptulose 7-phosphate (R06590, EC 2.2.1.1). Catalysed by transketolase: tkt.
AMP <=> ADP. ATP + AMP <=> 2 ADP (R00127, EC 2.7.4.3). Catalysed by adenylate kinase: CPSIT_0579.
IMP <=> Xanthosine 5'-phosphate. IMP + NAD+ + H2O <=> Xanthosine 5'-phosphate + NADH + H+ (R01130, EC 1.1.1.205). Catalysed by IMP dehydrogenase: CPSIT_0612.
Xanthosine 5'-phosphate <=> Xanthosine. Xanthosine 5'-phosphate + H2O <=> Xanthosine + Orthophosphate (R02719, EC 3.1.3.5). Catalysed by 5'/3'-nucleotidase: surE (CPSIT_0563).
L-Leucine <=> 4-Methyl-2-oxopentanoate. L-Leucine + H2O + NAD+ <=> 4-Methyl-2-oxopentanoate + Ammonia + NADH + H+ (R01088, EC 1.4.1.9). Catalysed by leucine dehydrogenase: CPSIT_0896.
Apo-[acyl-carrier protein] <=> Acyl-carrier protein. CoA + Apo-[acyl-carrier protein] <=> Adenosine 3',5'-bisphosphate + Acyl-carrier protein (R01625, EC 2.7.8.7). Catalysed by holo-[acyl-carrier protein] synthase: acpS (CPSIT_0508).
2-Octaprenyl-6-methoxy-1,4-benzoquinone <=> 2-Octaprenyl-3-methyl-6-methoxy-1,4-benzoquinone. 2-Octaprenyl-6-methoxy-1,4-benzoquinone + S-Adenosyl-L-methionine <=> 2-Octaprenyl-3-methyl-6-methoxy-1,4-benzoquinone + S-Adenosyl-L-homocysteine (R04990). Catalysed by demethylmenaquinone methyltransferase / 2-methoxy-6-polyprenyl-1,4-benzoquinol methylase: CPSIT_0254.
(S)-3-Methyl-2-oxopentanoic acid + Enzyme N6-(lipoyl)lysine <=> [Dihydrolipoyllysine-residue (2-methylpropanoyl)transferase] S-(2-methylbutanoyl)dihydrolipoyllysine + CO2 (R04225, EC 1.2.4.4). Catalysed by 2-oxoisovalerate dehydrogenase E1 component: CPSIT_0356.
Enzyme N6-(dihydrolipoyl)lysine + NAD+ <=> Enzyme N6-(lipoyl)lysine + NADH + H+ (R07618, EC 1.8.1.4). Catalysed by dihydrolipoyl dehydrogenase: lpdA.

## Other genes on the map
plsX (CPSIT_0857): putative glycerol-3-phosphate acyltransferase [K03621; EC 2.3.1.274]

## Modules complete in this genome
Shikimate pathway, phosphoenolpyruvate + erythrose-4P => chorismate (M00022)
Heme biosynthesis, plants and bacteria, glutamate => heme (M00121)

## Related pathways
Glycolysis / Gluconeogenesis; Citrate cycle (TCA cycle); Pentose phosphate pathway; Mycolic acid biosynthesis; Ubiquinone and other terpenoid-quinone biosynthesis; Purine metabolism; Alanine, aspartate and glutamate metabolism; Glycine, serine and threonine metabolism; Monobactam biosynthesis; Cysteine and methionine metabolism; Valine, leucine and isoleucine degradation; Valine, leucine and isoleucine biosynthesis; Lysine biosynthesis; Phenylalanine, tyrosine and tryptophan biosynthesis; Starch and sucrose metabolism; Glycerophospholipid metabolism; Glyoxylate and dicarboxylate metabolism; Riboflavin metabolism; Pantothenate and CoA biosynthesis; Porphyrin metabolism; Terpenoid backbone biosynthesis
